L-tyrosine biosynthesis II in Stanieria cyanosphaera
Subsystem of Stanieria-Cyanosphaera (paromita98/RECONSTRUCTION-OF-GENOME-SCALE-METABOLIC-MODEL), a genome-scale metabolic model of Stanieria cyanosphaera. It holds 4 reactions and 4 genes.

reaction | equation | compartment | EC | gene rule | PMID
L-arogenate:NADP+ oxidoreductase | NADP + Pretyrosine -> CO2 + NADPH + L-Tyrosine | cytosol | 1.3.1.78 | NC_019748_1_4820520_4821305 | -
Chorismate pyruvatemutase | Chorismate -> Prephenate | cytosol | 5.4.99.5 | - | -
L-arogenate:2-oxoglutarate aminotransferase | Oxaloacetate + Pretyrosine <-> L-Aspartate + Prephenate | cytosol | 2.6.1.78 | NC_019748_1_1946043_1944889 or NC_019748_1_3324327_3325463 or NC_019748_1_3976203_3977390 | -
L-arogenate:2-oxoglutarate aminotransferase | 2-Oxoglutarate + Pretyrosine <-> L-Glutamate + Prephenate | cytosol | 2.6.1.79 | NC_019748_1_1946043_1944889 | -

Genes: NC_019748_1_4820520_4821305, NC_019748_1_1946043_1944889, NC_019748_1_3324327_3325463, NC_019748_1_3976203_3977390